Generated by homology with MetaCyc database (JunGeng/Microbiota-D3): anaerobic energy metabolism (invertebrates, cytosol)
Organism: Lachnospiraceae bacterium 1 4 56FAA
3 reactions and 3 genes.

- L-alanine ⇌ D-alanine in the system. alanine racemase (EC 5.1.1.1), encoded by WP_009266191.1.
- 2-oxoglutarate + L-aspartate ⇌ L-glutamate + oxaloacetate in the system. aspartate aminotransferase;aspartate transaminase (EC 2.6.1.1), encoded by WP_009266442.1.
- ADP + phosphoenolpyruvate + H+ → ATP + pyruvate in the system. pyruvate kinase (EC 2.7.1.40), encoded by WP_009266402.1.